blankName (saracardoso/Metabolic_Models): Pyrimidine metabolism
Organism: Homo sapiens
73 reactions and 75 genes.

reaction | equation | compartment | EC | gene rule | PMID
MAR04030 | ADP + CTP <=> ATP + CDP | mitochondria | 2.7.4.6 | NME1-NME2 or NME3 or NME4 or NME5 or NME7 or NME6 or NME1 or NME2 | 132087
MAR04670 | ADP + dCTP => ATP + dCDP | cytosol | 2.7.4.6 | NME1-NME2 or NME3 or NME4 or NME5 or NME7 or NME6 or NME1 or NME2 | 11768308, 2546816, 2832402 Closed in the default model.
MAR04512 | ADP + dCDP <=> ATP + dCMP | cytosol | 2.7.4.14 | CMPK1 | 10462544, 11912132
MAR04510 | dCMP + H2O => deoxycytidine + Pi | cytosol | 3.1.3.5 | ACP3 or NT5C2 or NT5C1A or NT5C3A or NT5C or NT5E or NT5C3B or RBAK or NT5C1B or NT5M or NT5C1B-RDH14 | 11690631, 17405878, 6284244, 7999131 Closed in the default model.
MAR04513 | ATP + deoxycytidine => ADP + dCMP + H+ | cytosol | 2.7.1.74 | DCK | 12036920, 1657002, 213049, 8399394, 9342341, 9593124
MAR04514 | deoxycytidine + H2O => deoxyuridine + NH3 | cytosol | 3.5.4.14 | AICDA or CDA | - Closed in the default model.
MAR06623 | deoxyuridine + dGTP => dGDP + dUMP + H+ | cytosol | 2.7.1.21 | TK1 | 11812127 Closed in the default model.
MAR04642 | dUMP + H2O => deoxyuridine + Pi | cytosol | 3.1.3.- | NT5C or NT5M | - Closed in the default model.
MAR04644 | 5,10-methylene-THF + dUMP <=> dihydrofolate + dTMP | cytosol | 2.1.1.45 | TYMS | 15375535, 15992031, 34155, 3567221, 8621617
MAR04056 | dTMP + H2O => Pi + thymidine | cytosol | 3.1.3.5, 3.1.3.35 | ACP3 or NT5C2 or NT5C1A or NT5C3A or NT5C or NT5E or NT5C3B or RBAK or NT5C1B or NT5M or NT5C1B-RDH14 | 14235544, 15262124, 15990964 Closed in the default model.
MAR04485 | 2-deoxy-D-ribose-1-phosphate + thymine <=> Pi + thymidine | cytosol | 2.4.2.1, 2.4.2.4 | TYMP or PNP | 15262124, 15990964
MAR04637 | ADP + dTDP <=> ATP + dTMP | cytosol | 2.7.4.12, 2.7.4.9 | DTYMK | 8845311
MAR04675 | ATP + dUDP => ADP + dUTP | mitochondria | 2.7.4.6 | NME1-NME2 or NME3 or NME4 or NME5 or NME7 or NME6 or NME1 or NME2 | 132087 Closed in the default model.
MAR04643 | dUTP + H2O => dUMP + H+ + PPi | mitochondria | 3.6.1.23, 3.6.1.19 | ITPA or DUT | 8631816
MAR06621 | dUTP + H2O + oxidized thioredoxin <=> thioredoxin + UTP | mitochondria | 1.17.4.1 | (RRM2B and TXN2 and RRM1 and RRM2) or (RRM2B and TXN and RRM1 and RRM2) | 6997299, 8483833
Ribonucleoside-Diphosphate Reductase | thioredoxin + UTP <=> dUTP + H2O + oxidized thioredoxin | mitochondria | 1.17.4.1 | - | 6997299, 8483833
MAR06615 | dADP + dTTP => dATP + dTDP | mitochondria | 2.7.4.6 | NME1-NME2 or NME3 or NME4 or NME5 or NME7 or NME6 or NME1 or NME2 | 3026468 Closed in the default model.
MAR06612 | dADP + dTDP <=> dATP + dTMP | mitochondria | 2.7.4.9 | DTYMK | 8024690
MAR04484 | dTMP + H2O => Pi + thymidine | mitochondria | 3.1.3.5, 3.1.3.35 | ACP3 or NT5C2 or NT5C1A or NT5C3A or NT5C or NT5E or NT5C3B or RBAK or NT5C1B or NT5M or NT5C1B-RDH14 | 14235544, 15262124, 15990964 Closed in the default model.
DTMP Kinase in Mitochondria | ATP + dTMP => ADP + dTDP | mitochondria | - | DTYMK | 17403938 Closed in the default model.
MAR06616 | dADP + dTTP => dATP + dTDP | nucleus | 2.7.4.6 | NME1-NME2 or NME3 or NME4 or NME5 or NME7 or NME6 or NME1 or NME2 | 3026468 Closed in the default model.
MAR03793 | 2-methyl-3-oxopropanoate + alanine => D-3-amino-isobutanoate + pyruvate | mitochondria | 2.6.1.40 | AGXT2 | 5773299 Closed in the default model.
MAR03931 | H+ + NADPH + oxidized thioredoxin => NADP+ + thioredoxin | cytosol | 1.8.1.9 | TXNRD2 or TXNRD3 or TXNRD1 | 10462449, 11060283, 15110392
MAR04008 | ADP + UDP <=> ATP + UMP | cytosol | 2.7.4.14, 2.7.4.4 | CMPK1 | 10462544, 11912132, 132087, 7581800, 8867780
MAR03970 | H2O + UMP => Pi + uridine | cytosol | 3.1.3.5 | NT5C2 or NT5C1A or NT5C3A or NT5C or NT5E or NT5C3B or NT5C1B or NT5M or NT5C1B-RDH14 | -
MAR03969 | ITP + uridine => H+ + IDP + UMP | cytosol | 2.7.1.48 | UCK1 or UCK2 | - Closed in the default model.
MAR04579 | Pi + uridine <=> ribose-1-phosphate + uracil | cytosol | 2.4.2.3 | UPP2 or UPP1 | 8339277
MAR04343 | PRPP + uracil => PPi + UMP | cytosol | 2.4.2.9 | UPRT | - Closed in the default model.
MAR04345 | 5,6-Dihydrouracil + NADP+ <=> H+ + NADPH + uracil | cytosol | 1.3.1.2 | DPYD | 15450176, 8429016
MAR05299 | ATP + uridine => ADP + H+ + UMP | cytosol | 2.7.1.48 | UCK1 or UCK2 or UCKL1 | 11306702, 9923963 Closed in the default model.
MAR05352 | dUTP + uridine => dUDP + H+ + UMP | cytosol | 2.7.1.48 | UCK1 or UCK2 or UCKL1 | 11306702, 11494055, 64250, 9923963 Closed in the default model.
MAR04673 | ADP + dUTP <=> ATP + dUDP | cytosol | 2.7.4.6 | NME1-NME2 or NME3 or NME4 or NME5 or NME7 or NME6 or NME1 or NME2 | 132087
MAR04034 | 2 ATP + glutamine + H2O + HCO3- => 2 ADP + carbamoyl-phosphate + glutamate + 2 H+ + Pi | cytosol | 6.3.5.5 | CAD | 2472341, 29209, 8089153
MAR04036 | H+ + orotidine-5-phosphate => CO2 + UMP | cytosol | 4.1.1.23 | UMPS | 856170, 8631878, 9042911 Closed in the default model.
MAR04059 | H2O + UDP => H+ + Pi + UMP | endoplasmic reticulum | 3.6.1.5, 3.6.1.6 | ENTPD2 or ENTPD1 or ENTPD3 or CANT1 or ENTPD5 or ENTPD8 or ENTPD4 or ENTPD6 | 10858452
MAR04060 | H2O + UDP => H+ + Pi + UMP | extracellular | 3.6.1.5, 3.6.1.6 | ENTPD2 or ENTPD1 or ENTPD3 or CANT1 or ENTPD5 or ENTPD8 or ENTPD4 or ENTPD6 | 10858452 Closed in the default model.
MAR04127 | H2O + UDP-glucose => glucose-1-phosphate + 2 H+ + UMP | cytosol | 3.6.1.8, 3.6.1.9, 3.6.1.45 | ENPP3 or NUDT14 or ENPP1 | 11579996, 11946484, 12429023, 12846830, 1315502, 2822037, 2848456, 3001038, 4403504, 7532398, 7860751, 8001561 Closed in the default model.
MAR04177 | CMP + H2O => cytidine + Pi | cytosol | 3.1.3.5 | ACP3 or NT5C2 or NT5C1A or NT5C3A or NT5C or NT5E or NT5C3B or RBAK or NT5C1B or NT5M or NT5C1B-RDH14 | 7479738 Closed in the default model.
MAR04182 | cytidine + GTP => CMP + GDP + H+ | cytosol | 2.7.1.- | FAM20B or FN3KRP or NOL9 or FN3K or FGGY | -
MAR04580 | cytidine + H2O => NH3 + uridine | cytosol | 3.5.4.5 | AICDA or CDA or APOBEC4 | 17066440, 17560270, 17640070, 17672864, 18306229 Closed in the default model.
MAR04676 | cytidine + dUTP => CMP + dUDP + H+ | cytosol | 2.7.1.48 | UCK1 or UCK2 or UCKL1 | 11306702, 9923963 Closed in the default model.
MAR04179 | CMP + H2O => cytidine + Pi | extracellular | 3.1.3.5 | ACP3 or NT5C2 or NT5C1A or NT5C3A or NT5C or NT5E or NT5C3B or RBAK or NT5C1B or NT5M or NT5C1B-RDH14 | 7479738 Closed in the default model.
MAR04192 | CTP + H2O => CDP + H+ + Pi | extracellular | 3.6.1.5 | ENTPD1 or ENTPD3 or ENTPD8 | 15652174, 16752921, 17095758
MAR04183 | CDP + H2O => CMP + H+ + Pi | extracellular | 3.6.1.5 | ENTPD1 or ENTPD3 or ENTPD8 | 15652174, 16752921, 17095758 Closed in the default model.
MAR04210 | H+ + PEP + UDP => pyruvate + UTP | cytosol | 2.7.1.40 | PKM or PKLR | 1009117, 7154942
MAR06627 | dTDP + H+ + PEP <=> dTTP + pyruvate | cytosol | 2.7.1.40 | PKM or PKLR | 8967971, 10585400
MAR06614 | dADP + dTTP => dATP + dTDP | cytosol | 2.7.4.6 | NME1-NME2 or NME3 or NME4 or NME5 or NME7 or NME6 or NME1 or NME2 | 3026468 Closed in the default model.
MAR04635 | ADP + dTTP => ATP + dTDP | cytosol | 2.7.4.6 | NME1-NME2 or NME3 or NME4 or NME5 or NME7 or NME6 or NME1 or NME2 | 132087 Closed in the default model.
MAR04006 | ADP + UTP => ATP + UDP | cytosol | 2.7.4.6 | NME1-NME2 or NME3 or NME4 or NME5 or NME7 or NME6 or NME1 or NME2 | 132087 Closed in the default model.
MAR04032 | ATP + NH3 + UTP => ADP + CTP + H+ + Pi | cytosol | 6.3.4.2 | CTPS2 or CTPS1 | 10064135, 7695960, 8365402, 932036 Closed in the default model.
MAR04028 | ADP + CTP => ATP + CDP | cytosol | 2.7.4.6 | NME1-NME2 or NME3 or NME4 or NME5 or NME7 or NME6 or NME1 or NME2 | 132087 Closed in the default model.
MAR04194 | ATP + glutamine + H2O + UTP => ADP + CTP + glutamate + 2 H+ + Pi | cytosol | 6.3.4.2 | CTPS2 or CTPS1 | 16820675, 932036 Closed in the default model.
MAR04211 | H2O + UTP => H+ + PPi + UMP | extracellular | 3.6.1.19 | ITPA | 15652174, 16752921, 17095758
MAR04346 | 5,6-Dihydrouracil + H2O => 3-ureidopropionate + H+ | cytosol | 3.5.2.2 | DPYSL2 or DPYSL3 or DPYS | 2827580 Closed in the default model.
MAR04470 | H+ + NADH + thymine => dihydrothymine + NAD+ | cytosol | 1.3.1.2 | DPYD | 1260500, 8615641
MAR04736 | dihydrothymine + H2O => 3-ureidoisobutyrate + H+ | cytosol | 3.5.2.2 | DPYS | 17065093 Closed in the default model.
MAR04819 | 3-ureidoisobutyrate + H+ + H2O => CO2 + D-3-amino-isobutanoate + NH3 | cytosol | 3.5.1.6 | UPB1 | 10542323, 3678231 Closed in the default model.
Beta-Ureidopropionase (D-3-Amino-Isobutanoate Forming) | 3-ureidoisobutyrate + 2 H+ + H2O => CO2 + D-3-amino-isobutanoate + NH4+ | cytosol | 3.5.1.6 | UPB1 | 11508704, 5773299 Closed in the default model.
MAR04471 | H+ + NADH + thymine => dihydrothymine + NAD+ | mitochondria | 1.3.1.2 | DPYD | 1260500, 8615641
MAR04472 | H+ + NADPH + thymine => dihydrothymine + NADP+ | cytosol | 1.3.1.2 | DPYD | 15450176
MAR04577 | orotidine-5-phosphate + PPi => orotate + PRPP | cytosol | 2.4.2.10 | UMPS | 6338005 Closed in the default model.
MAR04575 | (S)-dihydroorotate [cytosol] + ubiquinone [mitochondria] <=> orotate [cytosol] + ubiquinol [mitochondria] | several | 1.3.5.2, 1.3.1.14 | DHODH | 184741, 199900, 216313, 2540819, 3733756, 6186531, 7196415, 8925840, 9179295
MAR04608 | (S)-dihydroorotate + H2O <=> H+ + N-carbamoyl-L-aspartate | cytosol | 3.5.2.3 | CAD | 2903106, 4831620
MAR04050 | H+ + N-carbamoyl-L-aspartate + Pi => aspartate + carbamoyl-phosphate | cytosol | 2.1.3.2 | CAD | 13319326, 29209 Closed in the default model.
MAR04672 | dCTP + H2O => dUTP + NH3 | cytosol | 3.5.4.13 | - | - Closed in the default model.
DUTP Diphosphatase | dUTP + H2O => dUMP + H+ + PPi | cytosol | - | - | - Closed in the default model.
MAR06622 | thioredoxin + UTP => dUTP + H2O + oxidized thioredoxin | nucleus | 1.17.4.1 | (RRM2B and TXN2 and RRM1 and RRM2) or (RRM2B and TXN and RRM1 and RRM2) | 6997299, 8483833
MAR06624 | deoxyuridine + dGTP => dGDP + dUMP + H+ | mitochondria | 2.7.1.21 | TK2 | 11812127 Closed in the default model.
MAR08072 | 2-deoxy-D-ribose-1-phosphate + H2O => deoxyribose + Pi | cytosol | - | - | - Closed in the default model.
MAR08637 | cytosine + H2O => NH3 + uracil | cytosol | - | - | -
2-Deoxyguanosine 5-Triphosphate Pyrophosphohydrolase | H2O + dGTP <=> H+ + PPi + dGMP | extracellular | 3.6.1.19 | ITPA | 15652174, 16752921, 17095758
DTTP Nucleotidohydrolase | H2O + dTTP => H+ + Pi + dTDP | extracellular | 3.6.1.39 | ENTPD1 or ENTPD3 or ENTPD8 | 1320895, 6097526, 6297538 Closed in the default model.
DTDP Diphosphohydrolase | H2O + dTDP => H+ + Pi + dTMP | extracellular | 3.6.1.5 | ENTPD1 or ENTPD3 or ENTPD8 | 15652174, 16752921, 17095758 Closed in the default model.

Genes: NME1-NME2, NME3, NME4, NME5, NME7, NME6, NME1, NME2, AGXT2, TXNRD2, TXNRD3, TXNRD1, UCK1, UCK2, NT5C2, NT5C1A, NT5C3A, NT5C, NT5E, NT5C3B, NT5C1B, NT5M, NT5C1B-RDH14, CMPK1, CTPS2, CTPS1, CAD, UMPS, ACP3, RBAK, ENTPD2, ENTPD1, ENTPD3, CANT1, ENTPD5, ENTPD8, ENTPD4, ENTPD6, ENPP3, NUDT14, ENPP1, FAM20B, FN3KRP, NOL9, FN3K, FGGY, PKM, PKLR, ITPA, UPRT, DPYD, DPYSL2, DPYSL3, DPYS, TYMP, PNP, DCK, AICDA, CDA, UPP2, UPP1, APOBEC4, DHODH, DTYMK, DUT, TYMS, UCKL1, UPB1, RRM2B, TXN2, RRM1, RRM2, TXN, TK1, TK2